# Cardiolipin Biosynthesis CL(18:1(11Z)/18:1(11Z)/22:5(7Z,10Z,13Z,16Z,19Z)/18:1(11Z)) (SMP0094059, PW095080)

Organism: Rattus norvegicus
Category: Metabolic

## Steps
1. NADH + Dihydroxyacetone phosphate + Hydrogen Ion => NAD + Glycerol 3-phosphate; catalysed by Glycerol-3-phosphate dehydrogenase [NAD(+)], cytoplasmic (Gpd1l)
2. Glycerol 3-phosphate + cis-Vaccenoyl-CoA => Coenzyme A + LPA(18:1(11Z)/0:0); catalysed by Glycerol-3-phosphate acyltransferase 2, mitochondrial (Gpat2)
3. LPA(18:1(11Z)/0:0) + cis-Vaccenoyl-CoA => Coenzyme A + PA(18:1(11Z)/18:1(11Z)); catalysed by 1-acylglycerol-3-phosphate O-acyltransferase 1
4. Transport: PA(18:1(11Z)/18:1(11Z)) [Mitochondrial Outer Membrane] => PA(18:1(11Z)/18:1(11Z)) [Mitochondrial Inner Membrane]
5. Cytidine triphosphate + PA(18:1(11Z)/18:1(11Z)) => Pyrophosphate + CDP-DG(18:1(11Z)/18:1(11Z)); catalysed by Phosphatidate cytidylyltransferase (Cds2); EC 2.7.7.41
6. CDP-DG(18:1(11Z)/18:1(11Z)) + Glycerol 3-phosphate => Cytidine monophosphate + PGP(18:1(11Z)/18:1(11Z)); catalysed by CDP-diacylglycerol--glycerol-3-phosphate 3-phosphatidyltransferase (Pgs1); EC 2.7.8.5
7. Water + PGP(18:1(11Z)/18:1(11Z)) => Phosphate + PG(18:1(11Z)/18:1(11Z)); catalysed by Phosphatidylglycerophosphatase and protein-tyrosine phosphatase 1 (Ptpmt1)
8. CDP-DG(22:5(7Z,10Z,13Z,16Z,19Z)/18:1(11Z)) + PG(18:1(11Z)/18:1(11Z)) => Cytidine monophosphate + CL(18:1(11Z)/18:1(11Z)/22:5(7Z,10Z,13Z,16Z,19Z)/18:1(11Z)); catalysed by Cardiolipin synthase (CMP-forming) (Crls1)

## Linked pathways
Glycolysis via Dihydroxyacetone phosphate

## Proteins
Phosphatidate cytidylyltransferase (Cds2, G3V8W2); Phosphatidylglycerophosphatase and protein-tyrosine phosphatase 1 (Ptpmt1, G3V7B6); CDP-diacylglycerol--glycerol-3-phosphate 3-phosphatidyltransferase (Pgs1, D4A5W8); Cardiolipin synthase (CMP-forming) (Crls1, Q5U2V5); Glycerol-3-phosphate dehydrogenase [NAD(+)] (Gpd1l, D3ZAP9); Glycerol-3-phosphate acyltransferase 2, mitochondrial (Gpat2, D3ZI76); 1-acylglycerol-3-phosphate O-acyltransferase 1

## Metabolites
CDP-DG(18:1(11Z)/18:1(11Z)); CDP-DG(22:5(7Z,10Z,13Z,16Z,19Z)/18:1(11Z)); CL(18:1(11Z)/18:1(11Z)/22:5(7Z,10Z,13Z,16Z,19Z)/18:1(11Z)); Coenzyme A; Cytidine monophosphate; Cytidine triphosphate; Dihydroxyacetone phosphate; Glycerol 3-phosphate; Hydrogen Ion; LPA(18:1(11Z)/0:0); NAD; NADH; PA(18:1(11Z)/18:1(11Z)); PG(18:1(11Z)/18:1(11Z)); PGP(18:1(11Z)/18:1(11Z)); Phosphate; Pyrophosphate; Water; cis-Vaccenoyl-CoA

## Description
Cardiolipin (CL) is an important component of the inner mitochondrial membrane where it constitutes about 20% of the total lipid composition. It is essential for the optimal function of numerous enzymes that are involved in mitochondrial energy metabolism (Wikipedia). Cardiolipin biosynthesis occurs mainly in the mitochondria, but there also exists an alternative synthesis route for CDP-diacylglycerol that takes place in the endoplasmic reticulum. This second route may supplement this pathway. All membrane-localized enzymes are coloured dark green in the image. First, dihydroxyacetone phosphate (or glycerone phosphate) from glycolysis is used by the cytosolic enzyme glycerol-3-phosphate dehydrogenase [NAD(+)] to synthesize sn-glycerol 3-phosphate. Second, the mitochondrial outer membrane enzyme glycerol-3-phosphate acyltransferase esterifies an acyl-group to the sn-1 position of sn-glycerol 3-phosphate to form 1-acyl-sn-glycerol 3-phosphate (lysophosphatidic acid or LPA). Third, the enzyme 1-acyl-sn-glycerol-3-phosphate acyltransferase converts LPA into phosphatidic acid (PA or 1,2-diacyl-sn-glycerol 3-phosphate) by esterifying an acyl-group to the sn-2 position of the glycerol backbone. PA is then transferred to the inner mitochondrial membrane to continue cardiolipin synthesis. Fourth, magnesium-dependent phosphatidate cytidylyltransferase catalyzes the conversion of PA into CDP-diacylglycerol. Fifth, CDP-diacylglycerol--glycerol-3-phosphate 3-phosphatidyltransferase synthesizes phosphatidylglycerophosphate (PGP). Sixth, phosphatidylglycerophosphatase and protein-tyrosine phosphatase dephosphorylates PGP to form phosphatidylglycerol (PG). Last, cardiolipin synthase catalyzes the synthesis of cardiolipin by transferring a phosphatidyl group from a second CDP-diacylglycerol to PG. It requires a divalent metal cation cofactor.